A KEGG organism pathway
Organism: Streptococcus equi subsp. zooepidemicus CY (Prokaryotes > Bacteria > Bacilli > Streptococcus)
Projected from a reference pathway through KEGG orthologs, so not all of it need apply to this organism.

[Reactions]
- Phosphatidate => CDP-diacylglycerol. CTP + Phosphatidate <=> Diphosphate + CDP-diacylglycerol (R01799, EC 2.7.7.41). Catalysed by phosphatidate cytidylyltransferase: Q426_10305.
- 1,2-Diacyl-sn-glycerol => Phosphatidate. ATP + 1,2-Diacyl-sn-glycerol <=> ADP + Phosphatidate (R02240, EC 2.7.1.107). Catalysed by diacylglycerol kinase (ATP): Q426_05245.
- sn-Glycerol 3-phosphate <=> Glycerone phosphate. sn-Glycerol 3-phosphate + NAD+ <=> Glycerone phosphate + NADH + H+ (R00842, EC 1.1.1.94). Catalysed by glycerol-3-phosphate dehydrogenase (NAD(P)+): Q426_08185.
- 1-Acyl-sn-glycerol 3-phosphate => Phosphatidate. Phosphatidate + CoA <=> 1-Acyl-sn-glycerol 3-phosphate + Acyl-CoA (R02241, EC 2.3.1.51). Catalysed by 1-acyl-sn-glycerol-3-phosphate acyltransferase: Q426_06070.
- sn-Glycerol 3-phosphate <=> Glycerone phosphate. sn-Glycerol 3-phosphate + NADP+ <=> Glycerone phosphate + NADPH + H+ (R00844, EC 1.1.1.94). Catalysed by glycerol-3-phosphate dehydrogenase (NAD(P)+): Q426_08185.
- sn-Glycerol 3-phosphate => 1-Acyl-sn-glycerol 3-phosphate. Acyl phosphate + sn-Glycerol 3-phosphate <=> 1-Acyl-sn-glycerol 3-phosphate + Orthophosphate (R12241, EC 2.3.1.275). Catalysed by acyl phosphate:glycerol-3-phosphate acyltransferase: Q426_03320.
- CDP-diacylglycerol => Phosphatidylglycerophosphate. CDP-diacylglycerol + sn-Glycerol 3-phosphate <=> CMP + Phosphatidylglycerophosphate (R01801, EC 2.7.8.5). Catalysed by CDP-diacylglycerol---glycerol-3-phosphate 3-phosphatidyltransferase: Q426_09545.
- Phosphatidylglycerol => Cardiolipin. 2 Phosphatidylglycerol <=> Cardiolipin + Glycerol (R07390, EC 2.7.8.-). Catalysed by cardiolipin synthase A/B: Q426_04430.

This pathway is Glycerophospholipid metabolism - Streptococcus equi subsp. zooepidemicus CY.
KEGG pathway sequ00564
Class: Metabolism > Lipid metabolism
